Path2Models BMID000000141544: Synthesis and degradation of ketone bodies
Organism: Enterobacter sp. (strain 638)
2 reactions and 1 gene.
The model assigns no subsystems; reactions are grouped by the KEGG pathway of their KEGG reaction, so a group may be only a fragment of its pathway. Arrows are two-way because the pipeline did not curate directions.

1. Acetyl-CoA:acetyl-CoA C-acetyltransferase, EC 2.3.1.16, 2.3.1.9
   CoA + acetoacetyl-CoA(4-) <=> 2 acetyl-CoA(4-)  (intracellular)
   Genes: Ent638_3299
   KEGG R00238

2. (S)-3-hydroxy-3-methylglutaryl-CoA acetoacetate-lyase (acetyl-CoA-forming), EC 4.1.3.4
   acetoacetate + acetyl-CoA(4-) <=> (3S)-3-hydroxy-3-methylglutaryl-CoA(5-)  (intracellular)
   KEGG R01360